One subsystem of AGORA2 Helicobacter pylori Hp H 18, a genome-scale metabolic model of Helicobacter pylori Hp H 18, version 2.01: 20 reactions and 24 genes.
Reactions are grouped by the subsystem they have in other AGORA2 strains.

- D-Arabinose ⇌ D-ribulose in the cytoplasm. arabinose isomerase (EC 5.3.1.3), no gene assigned.
- ATP + D-ribulose ⇌ ADP + H+ + D-ribulose 5-phosphate(2-) in the cytoplasm. D-ribulokinase (reversible) (EC 2.7.1.16, 2.7.1.47), encoded by AYS30_RS08130. KEGG R01526; MetaNetX MNXR103432.
- D-ribulose 5-phosphate(2-) ⇌ D-xylulose 5-phosphate(2-) in the cytoplasm. Ribulose 5-Phosphate 3-Epimerase (EC 5.1.3.1), encoded by WP_000861420.1 or AYS30_RS08365. KEGG R01529; MetaNetX MNXR104083.
- H+ + Thiamine diphosphate + D-xylulose 5-phosphate(2-) ⇌ alpha,beta-Dihydroxyethyl-ThDP + Glyceraldehyde 3-phosphate in the cytoplasm. D-xylulose-5-phosphate:thiamin diphosphate glycolaldehydetransferase, encoded by WP_001892106.1.
- Glyceraldehyde 3-phosphate + Sedoheptulose 7-phosphate ⇌ D-Erythrose 4-phosphate + D-Fructose 6-phosphate in the cytoplasm. Transaldolase (EC 2.2.1.2), encoded by AYS30_RS08085 or WP_001155118.1 or WP_001232608.1. KEGG R01827; MetaNetX MNXR104715.
- Sedoheptulose 1,7-bisphosphate ⇌ Dihydroxyacetone phosphate + D-Erythrose 4-phosphate in the cytoplasm. Sedoheptulose 1,7-bisphosphate D-glyceraldehyde-3-phosphate-lyase (EC 4.1.2.13), encoded by AYS30_RS01410. MetaNetX MNXR2186.
- D-Erythrose 4-phosphate + D-xylulose 5-phosphate(2-) ⇌ D-Fructose 6-phosphate + Glyceraldehyde 3-phosphate in the cytoplasm. Transketolase (EC 2.2.1.1), encoded by AYS30_RS02295 or WP_001239891.1. KEGG R01830; MetaNetX MNXR104869.
- alpha-D-Ribose 5-phosphate + D-xylulose 5-phosphate(2-) ⇌ Glyceraldehyde 3-phosphate + Sedoheptulose 7-phosphate in the cytoplasm. Transketolase (EC 2.2.1.1), encoded by AYS30_RS02295 or WP_001239891.1. MetaNetX MNXR104868.
- alpha-D-Ribose 5-phosphate ⇌ D-ribulose 5-phosphate(2-) in the cytoplasm. Ribose-5-Phosphate Isomerase (EC 5.3.1.6), encoded by WP_001039836.1 or AYS30_RS03270. MetaNetX MNXR104084.
- beta-D-glucose 6-phosphate + NADP+ ⇌ 6-phospho-D-glucono-1,5-lactone + H+ + NADPH in the cytoplasm. beta-D-Glucose-6-phosphateNADP+ 1-oxoreductase (EC 1.1.1.49), encoded by AYS30_RS03515 or WP_000883543.1. MetaNetX MNXR2456.
- D-Glucose 6-phosphate + NADP+ ⇌ 6-phospho-D-glucono-1,5-lactone + H+ + NADPH in the cytoplasm. Glucose 6-Phosphate Dehydrogenase (EC 1.1.1.363, 1.1.1.49), encoded by AYS30_RS03515 or WP_000883543.1. Rhea 15844; KEGG R00835; MetaNetX MNXR99907.
- 6-phospho-D-glucono-1,5-lactone + H2O → 6-Phospho-D-gluconate + H+ in the cytoplasm. 6-Phosphogluconolactonase (EC 3.1.1.31), encoded by AYS30_RS03510 or WP_000542139.1. Rhea 12559; KEGG R02035; MetaNetX MNXR102539.
- 6-Phospho-D-gluconate → 2-Dehydro-3-deoxy-D-gluconate 6-phosphate + H2O in the cytoplasm. 6-phosphogluconate dehydratase (EC 4.2.1.12), encoded by WP_001124045.1 or AYS30_RS03520. MetaNetX MNXR1874.
- 2-Dehydro-3-deoxy-D-gluconate 6-phosphate → Glyceraldehyde 3-phosphate + Pyruvate in the cytoplasm. 2-dehydro-3-deoxy-phosphogluconate aldolase (EC 4.1.2.14), no gene assigned.
- D-glucose [periplasm] + H2O [periplasm] + Ubiquinone-8 [cytoplasm] → D-gluconate [periplasm] + H+ [periplasm] + Ubiquinol-8 [cytoplasm]. Glucose dehydrogenase (ubiquinone-8 as acceptor), periplasmatic, no gene assigned.
- ATP + D-gluconate → 6-Phospho-D-gluconate + ADP + H+ in the cytoplasm. gluconokinase (EC 2.7.1.12), no gene assigned. Rhea 19436; KEGG R01737; MetaNetX MNXR100390.
- Sedoheptulose + ATP ⇌ Sedoheptulose 1-phosphate + ADP + H+ in the cytoplasm. ATP:Sedoheptulose 1-Phosphotransferase (EC 2.7.1.3), encoded by WP_025445710.1 or WP_025445724.1. KEGG R03819.
- alpha-D-Ribose 1-phosphate ⇌ alpha-D-Ribose 5-phosphate in the cytoplasm. Phosphopentomutase (EC 5.4.2.-, 5.4.2.2, 5.4.2.7), encoded by WP_001172201.1 or AYS30_RS06470. MetaNetX MNXR103115.
- ATP + alpha-D-Ribose 5-phosphate ⇌ AMP + H+ + 5-Phospho-alpha-D-ribose 1-diphosphate in the cytoplasm. Phosphoribosylpyrophosphate Synthetase (EC 2.7.6.1), encoded by AYS30_RS04640 or WP_001892304.1. MetaNetX MNXR103215.
- 2-Deoxy-D-ribose 1-phosphate ⇌ 2-deoxy-D-ribose 5-phosphate(2-) in the cytoplasm. 2-Deoxy-D-Ribose 1-Phosphate 1, 5-Phosphomutase Ec:5.4.2.7, encoded by AYS30_RS06470 or WP_001172201.1. MetaNetX MNXR4396.

Genes: WP_001124045.1, AYS30_RS03520, AYS30_RS01410, AYS30_RS03515, WP_000883543.1, WP_025445710.1, WP_025445724.1, AYS30_RS03510, WP_000542139.1, WP_001172201.1, AYS30_RS06470, AYS30_RS04640, WP_001892304.1, AYS30_RS08130, WP_000861420.1, AYS30_RS08365, WP_001039836.1, AYS30_RS03270, AYS30_RS08085, WP_001155118.1, WP_001232608.1, WP_001892106.1, AYS30_RS02295, WP_001239891.1

Subsystem: Pentose phosphate pathway